halo_keggmodel_1 (Halo-GEM): Carbon fixation pathways in prokaryotes
Organism: an organism that the file does not name
35 reactions and 64 genes.

1. formate:NADP+ oxidoreductase, EC 1.17.1.10
   NADP+ + Formate <=> NADPH + CO2 + H+  (system)
   Genes: g2354
   Note: Included by getKEGGModelFromOrganism (using HMMs)

2. Acetate:CoA ligase (AMP-forming), EC 6.2.1.1
   ATP + CoA + Acetate <=> Diphosphate + AMP + Acetyl-CoA  (system)
   Genes: g3282 or g1128
   Note: Included by getKEGGModelFromOrganism (using HMMs)

3. acetyl-CoA:phosphate acetyltransferase, EC 2.3.1.8
   Orthophosphate + Acetyl-CoA <=> CoA + Acetyl phosphate  (system)
   Genes: g0105 or g2904
   Note: Included by getKEGGModelFromOrganism (using HMMs)

4. ATP:acetate phosphotransferase, EC 2.7.2.1, 2.7.2.15
   ATP + Acetate <=> ADP + Acetyl phosphate  (system)
   Genes: g2905 or g0103
   Note: Included by getKEGGModelFromOrganism (using HMMs)

5. Acetyl-CoA:acetyl-CoA C-acetyltransferase, EC 2.3.1.9
   2 Acetyl-CoA <=> CoA + Acetoacetyl-CoA  (system)
   Genes: g2299 or g3280 or g3298 or g2206
   Note: Included by getKEGGModelFromOrganism (using HMMs)

6. (S)-3-Hydroxybutanoyl-CoA:NAD+ oxidoreductase, EC 1.1.1.35
   NAD+ + (S)-3-Hydroxybutanoyl-CoA <=> NADH + H+ + Acetoacetyl-CoA  (system)
   Genes: g2964 or g3307 or g2965 or g1729 or g1628
   Note: Included by getKEGGModelFromOrganism (using HMMs)

7. acetyl-CoA:carbon-dioxide ligase (ADP-forming), EC 6.4.1.2
   ATP + Acetyl-CoA + HCO3- <=> ADP + Orthophosphate + Malonyl-CoA  (system)
   Genes: g0078 or g0255 or g0079 or g2476 or g3638
   Note: Included by getKEGGModelFromOrganism (using HMMs)

8. pyruvate:ferredoxin 2-oxidoreductase (CoA-acetylating), EC 1.2.7.1, 1.2.7.11
   CO2 + Acetyl-CoA + 2 H+ + 2 Reduced ferredoxin <=> CoA + Pyruvate + 2 Oxidized ferredoxin  (system)
   Genes: g0050 or g1223 or g1653
   Note: Included by getKEGGModelFromOrganism (using HMMs)

9. ATP:pyruvate,water phosphotransferase, EC 2.7.9.2
   H2O + ATP + Pyruvate <=> Orthophosphate + AMP + Phosphoenolpyruvate  (system)
   Genes: g3685
   Note: Included by getKEGGModelFromOrganism (using HMMs)

10. ATP:pyruvate,phosphate phosphotransferase, EC 2.7.9.1
   ATP + Orthophosphate + Pyruvate <=> Diphosphate + AMP + Phosphoenolpyruvate  (system)
   Genes: g3044 or g0605
   Note: Included by getKEGGModelFromOrganism (using HMMs)

11. phosphate:oxaloacetate carboxy-lyase (adding phosphate;phosphoenolpyruvate-forming);, EC 4.1.1.31
   Orthophosphate + Oxaloacetate <=> H2O + CO2 + Phosphoenolpyruvate  (system)
   Genes: g0270
   Note: Included by getKEGGModelFromOrganism (using HMMs)

12. Pyruvate:carbon-dioxide ligase (ADP-forming), EC 6.4.1.1
   ATP + Pyruvate + HCO3- <=> ADP + Orthophosphate + Oxaloacetate  (system)
   Genes: g2704 or g0079
   Note: Included by getKEGGModelFromOrganism (using HMMs)

13. (S)-malate:NAD+ oxidoreductase, EC 1.1.1.37, 1.1.1.299
   NAD+ + (S)-Malate <=> NADH + Oxaloacetate + H+  (system)
   Genes: g0610
   Note: Included by getKEGGModelFromOrganism (using HMMs)

14. 2-oxoglutarate:ferredoxin oxidoreductase (decarboxylating), EC 1.2.7.3, 1.2.7.11
   CO2 + 2 H+ + Succinyl-CoA + 2 Reduced ferredoxin <=> CoA + 2-Oxoglutarate + 2 Oxidized ferredoxin  (system)
   Genes: g1653
   Note: Included by getKEGGModelFromOrganism (using HMMs)

15. Isocitrate:NADP+ oxidoreductase (decarboxylating), EC 1.1.1.42
   NADP+ + Isocitrate <=> NADPH + CO2 + 2-Oxoglutarate + H+  (system)
   Genes: g3080
   Note: Included by getKEGGModelFromOrganism (using HMMs)

16. carbon-monoxide,water:ferredoxin oxidoreductase, EC 1.2.7.4
   H2O + Oxidized ferredoxin + CO <=> CO2 + Reduced ferredoxin  (system)
   Genes: g0051 or g1583 or g2693
   Note: Included by getKEGGModelFromOrganism (using HMMs)

17. (R)-Methylmalonyl-CoA CoA-carbonylmutase, EC 5.4.99.2
   (R)-Methylmalonyl-CoA <=> Succinyl-CoA  (system)
   Genes: g0963
   Note: Included by getKEGGModelFromOrganism (using HMMs)

18. Succinate:CoA ligase (ADP-forming), EC 6.2.1.5
   ATP + CoA + Succinate <=> ADP + Orthophosphate + Succinyl-CoA  (system)
   Genes: g3034 or g3035
   Note: Included by getKEGGModelFromOrganism (using HMMs)

19. succinyl-CoA:(S)-malate CoA-transferase, EC 2.8.3.22
   Succinyl-CoA + (S)-Malate <=> Succinate + L-Malyl-CoA  (system)
   Genes: g2670
   Note: Included by getKEGGModelFromOrganism (using HMMs)

20. succinate:NAD+ oxidoreductase, EC 1.3.1.6
   NAD+ + Succinate <=> NADH + H+ + Fumarate  (system)
   Genes: g0137
   Note: Included by getKEGGModelFromOrganism (using HMMs)

21. (S)-malate hydro-lyase (fumarate-forming), EC 4.2.1.2
   (S)-Malate <=> H2O + Fumarate  (system)
   Genes: g3905 or g3660
   Note: Included by getKEGGModelFromOrganism (using HMMs)

22. succinate:quinone oxidoreductase, EC 1.3.5.1, 1.3.5.4
   Succinate + Quinone <=> Fumarate + Hydroquinone (C15603)  (system)
   Genes: g3029 or g0137 or g0136 or g3030 or g3027 or g3028 or g0134 or g0135
   Note: Included by getKEGGModelFromOrganism (using HMMs)

23. propanoyl-CoA:NADP+ 2-oxidoreductase;, EC 1.3.1.84, 1.3.1.-
   NADP+ + Propanoyl-CoA <=> NADPH + H+ + Propenoyl-CoA  (system)
   Genes: g0863
   Note: Included by getKEGGModelFromOrganism (using HMMs)

24. 3-Hydroxypropionyl-CoA hydro-lyase, EC 4.2.1.17, 4.2.1.116
   3-Hydroxypropionyl-CoA <=> H2O + Propenoyl-CoA  (system)
   Genes: g3307 or g2965 or g1729 or g1628 or g2509 or g1178 or g0244
   Note: Included by getKEGGModelFromOrganism (using HMMs)

25. citrate hydro-lyase (cis-aconitate-forming), EC 4.2.1.3
   Citrate <=> H2O + cis-Aconitate  (system)
   Genes: g1297 or g3230 or g3688 or g3689
   Note: Included by getKEGGModelFromOrganism (using HMMs)

26. isocitrate hydro-lyase (cis-aconitate-forming), EC 4.2.1.3
   Isocitrate <=> H2O + cis-Aconitate  (system)
   Genes: g1297 or g3230 or g3688 or g3689
   Note: Included by getKEGGModelFromOrganism (using HMMs)

27. propanoyl-CoA:carbon-dioxide ligase (ADP-forming), EC 6.4.1.3
   ATP + Propanoyl-CoA + HCO3- <=> ADP + Orthophosphate + (S)-Methylmalonyl-CoA  (system)
   Genes: g0255 or g0079 or g0253
   Note: Included by getKEGGModelFromOrganism (using HMMs)

28. Methylmalonyl-CoA epimerase, EC 5.1.99.1
   (R)-Methylmalonyl-CoA <=> (S)-Methylmalonyl-CoA  (system)
   Genes: g3486
   Note: Included by getKEGGModelFromOrganism (using HMMs)

29. (S)-3-hydroxybutanoyl-CoA hydro-lyase, EC 4.2.1.17
   (S)-3-Hydroxybutanoyl-CoA <=> H2O + Crotonoyl-CoA  (system)
   Genes: g2964 or g3307 or g2965 or g1729 or g1628 or g2509 or g1178 or g0244
   Note: Included by getKEGGModelFromOrganism (using HMMs)

30. (2R,3S)-2-methylmalyl-CoA hydro-lyase (2-methylfumaryl-CoA-forming), EC 4.2.1.148
   L-erythro-3-Methylmalyl-CoA <=> H2O + 2-Methylfumaryl-CoA  (system)
   Genes: g1640
   Note: Included by getKEGGModelFromOrganism (using HMMs)

31. 5-methyltetrahydrofolate:NAD+ oxidoreductase, EC 1.5.1.20
   NAD+ + 5-Methyltetrahydrofolate <=> NADH + H+ + 5,10-Methylenetetrahydrofolate  (system)
   Genes: g1988 or g2505
   Note: Included by getKEGGModelFromOrganism (using HMMs)

32. 5,10-methylenetetrahydrofolate:NADP+ oxidoreductase, EC 1.5.1.5
   NADP+ + 5,10-Methylenetetrahydrofolate <=> NADPH + 5,10-Methenyltetrahydrofolate  (system)
   Genes: g2507 or g3915
   Note: Included by getKEGGModelFromOrganism (using HMMs)

33. 5,10-Methenyltetrahydrofolate 5-hydrolase (decyclizing), EC 3.5.4.9
   H2O + 5,10-Methenyltetrahydrofolate <=> H+ + 10-Formyltetrahydrofolate  (system)
   Genes: g2507 or g3915
   Note: Included by getKEGGModelFromOrganism (using HMMs)

34. 4-hydroxybutanoate:NADP+ oxidoreductase, EC 1.1.1.-
   NADP+ + 4-Hydroxybutanoic acid <=> NADPH + H+ + Succinate semialdehyde  (system)
   Genes: g0863
   Note: Included by getKEGGModelFromOrganism (using HMMs)

35. 3-hydroxypropionate:NADP+ oxidoreductase, EC 1.1.1.298, 1.1.1.-
   NADP+ + 3-Hydroxypropanoate <=> NADPH + H+ + 3-Oxopropanoate  (system)
   Genes: g2857
   Note: Included by getKEGGModelFromOrganism (using HMMs)